metaCyc (sthiele/pyasp): D-galactarate degradation I
Organism: an organism or community that the file does not name
4 reactions.
The model file names no subsystems; reactions are grouped by the subsystem or pathway that their identifiers have in BiGG, VMH, KEGG or MetaCyc, so a group may be only a fragment of its pathway.

1. D-galactarate hydro-lyase
   D-galactarate: C6H8O8 <-> 5-dehydro-4-deoxy-D-glucarate: C6H6O7 + H2O: H2O  (CCO-CYTOSOL)

2. 5-Dehydro-4-deoxy-D-glucarate tartronate-semialdehyde-lyase
   5-dehydro-4-deoxy-D-glucarate: C6H6O7 <-> pyruvate: C3H3O3 + tartronate semialdehyde: C3H3O4  (CCO-CYTOSOL)

3. (R)-Glycerate:NAD+ oxidoreductase
   tartronate semialdehyde: C3H3O4 + NAD(P)H: HNAD(P)+ + H+: H <-> D-glycerate: C3H5O4 + NAD(P)+:  (CCO-CYTOSOL)

4. glycerate kinase
   D-glycerate: C3H5O4 + ATP: C10H13N5O13P3 <-> 2 H+: H + 2-phospho-D-glycerate: C3H4O7P + ADP: C10H12N5O10P2  (CCO-CYTOSOL)